Pathway: Amino sugar and nucleotide sugar metabolism - Salinibacterium sp. UTAS2018
KEGG pathway sala00520
Organism: Salinibacterium sp. UTAS2018 (Prokaryotes > Bacteria > Actinomycetota > Salinibacterium)
Projected from a reference pathway through KEGG orthologs, so not all of it need apply to this organism.
Only part of this genome's gene assignments is listed here.
Class: Metabolism > Glycan biosynthesis and metabolism

[UDP-MurNAc biosynthesis, Fru-6P => UDP-MurNAc (module M00995, complete in this genome)]
1. D-Fructose 6-phosphate => D-Glucosamine 6-phosphate. L-Glutamine + D-Fructose 6-phosphate <=> L-Glutamate + D-Glucosamine 6-phosphate (R00768, EC 2.6.1.16). Catalysed by glutamine---fructose-6-phosphate transaminase (isomerizing): glmS (ESZ53_07010).
2. D-Glucosamine 6-phosphate <=> alpha-D-Glucosamine 1-phosphate. alpha-D-Glucosamine 1-phosphate <=> D-Glucosamine 6-phosphate (R02060, EC 5.4.2.10). Catalysed by phosphoglucosamine mutase: ESZ53_07020.
3. alpha-D-Glucosamine 1-phosphate => N-Acetyl-alpha-D-glucosamine 1-phosphate. Acetyl-CoA + alpha-D-Glucosamine 1-phosphate <=> CoA + N-Acetyl-alpha-D-glucosamine 1-phosphate (R05332, EC 2.3.1.157). Catalysed by bifunctional UDP-N-acetylglucosamine pyrophosphorylase / glucosamine-1-phosphate N-acetyltransferase: glmU (ESZ53_13050).
4. N-Acetyl-alpha-D-glucosamine 1-phosphate => UDP-N-acetyl-alpha-D-glucosamine. UTP + N-Acetyl-alpha-D-glucosamine 1-phosphate <=> Diphosphate + UDP-N-acetyl-alpha-D-glucosamine (R00416, EC 2.7.7.23). Catalysed by bifunctional UDP-N-acetylglucosamine pyrophosphorylase / glucosamine-1-phosphate N-acetyltransferase: glmU.
5. UDP-N-acetyl-alpha-D-glucosamine => UDP-N-acetyl-3-(1-carboxyvinyl)-D-glucosamine. Phosphoenolpyruvate + UDP-N-acetyl-alpha-D-glucosamine <=> UDP-N-acetyl-3-(1-carboxyvinyl)-D-glucosamine + Orthophosphate (R00660, EC 2.5.1.7). Catalysed by UDP-N-acetylglucosamine 1-carboxyvinyltransferase: murA (ESZ53_05130).
6. UDP-N-acetyl-3-(1-carboxyvinyl)-D-glucosamine => UDP-N-acetylmuramate. UDP-N-acetylmuramate + NAD+ <=> UDP-N-acetyl-3-(1-carboxyvinyl)-D-glucosamine + NADH + H+ (R03191, EC 1.3.1.98). Catalysed by UDP-N-acetylmuramate dehydrogenase: ESZ53_12000. Alternatively: UDP-N-acetylmuramate + NADP+ <=> UDP-N-acetyl-3-(1-carboxyvinyl)-D-glucosamine + NADPH + H+ (R03192, EC 1.3.1.98). Catalysed by UDP-N-acetylmuramate dehydrogenase: ESZ53_12000.

[UDP-Glc biosynthesis, Glc => UDP-Glc (module M00549, complete in this genome)]
1. alpha-D-Glucose => alpha-D-Glucose 6-phosphate. ATP + alpha-D-Glucose <=> ADP + alpha-D-Glucose 6-phosphate (R01786, EC 2.7.1.2). Catalysed by glucokinase: ESZ53_00525. Alternatively: Polyphosphate + alpha-D-Glucose <=> Polyphosphate + alpha-D-Glucose 6-phosphate (R02189, EC 2.7.1.63). Catalysed by polyphosphate glucokinase: ESZ53_03350.
2. alpha-D-Glucose 6-phosphate <=> D-Glucose 1-phosphate. D-Glucose 1-phosphate <=> alpha-D-Glucose 6-phosphate (R00959, EC 5.4.2.2). Catalysed by phosphoglucomutase: ESZ53_08550.
3. D-Glucose 1-phosphate <=> UDP-glucose. UTP + D-Glucose 1-phosphate <=> Diphosphate + UDP-glucose (R00289, EC 2.7.7.9). Catalysed by UTP--glucose-1-phosphate uridylyltransferase: galU (ESZ53_05960).

[GDP-Man biosynthesis, Fru-6P => GDP-Man (module M01000, complete in this genome)]
1. D-Fructose 6-phosphate <=> D-Mannose 6-phosphate. D-Mannose 6-phosphate <=> D-Fructose 6-phosphate (R00772, EC 5.3.1.8). Catalysed by mannose-6-phosphate isomerase: manA (ESZ53_05675).
2. D-Mannose 6-phosphate <=> D-Mannose 1-phosphate (R01818, EC 5.4.2.8). Catalysed by phosphomannomutase: ESZ53_05635, ESZ53_12640.
3. D-Mannose 1-phosphate <=> GDP-mannose. GTP + D-Mannose 1-phosphate <=> Diphosphate + GDP-mannose (R00885, EC 2.7.7.13). Catalysed by mannose-1-phosphate guanylyltransferase: ESZ53_12570.

[UDP-Gal biosynthesis, Gal => UDP-Gal (module M00554, complete in this genome)]
1. alpha-D-Galactose => alpha-D-Galactose 1-phosphate. ATP + alpha-D-Galactose <=> ADP + alpha-D-Galactose 1-phosphate (R01092, EC 2.7.1.6). Catalysed by galactokinase: ESZ53_06620, galK (ESZ53_14225).
2. alpha-D-Galactose 1-phosphate <=> UDP-alpha-D-galactose. UDP-glucose + alpha-D-Galactose 1-phosphate <=> D-Glucose 1-phosphate + UDP-alpha-D-galactose (R00955, EC 2.7.7.12). Catalysed by UDPglucose--hexose-1-phosphate uridylyltransferase: galT (ESZ53_14230).

[UDP-Galf biosynthesis, UDP-Glc => UDP-Galf (module M01004, complete in this genome)]
1. UDP-glucose <=> UDP-alpha-D-galactose (R00291, EC 5.1.3.2). Catalysed by UDP-glucose 4-epimerase: galE (ESZ53_05695), ESZ53_12855, galE (ESZ53_14235).
2. UDP-alpha-D-galactose <=> UDP-alpha-D-galactofuranose (R00505, EC 5.4.99.9). Catalysed by UDP-galactopyranose mutase: glf (ESZ53_05825).

[Further reactions]
* UDP-glucose => UDP-glucuronate. UDP-glucose + H2O + 2 NAD+ <=> UDP-glucuronate + 2 NADH + 2 H+ (R00286, EC 1.1.1.22). Catalysed by UDPglucose 6-dehydrogenase: ESZ53_05870.
* D-Glucosamine 6-phosphate => D-Fructose 6-phosphate. D-Glucosamine 6-phosphate + H2O <=> D-Fructose 6-phosphate + Ammonia (R00765, EC 3.5.99.6). Catalysed by glucosamine-6-phosphate deaminase: ESZ53_06650.
* UDP-N-acetyl-alpha-D-glucosamine <=> UDP-N-acetyl-D-mannosamine (R00420, EC 5.1.3.14). Catalysed by UDP-N-acetylglucosamine 2-epimerase (non-hydrolysing): ESZ53_05745.
* Chitin => N-Acetyl-D-glucosamine. Chitin + H2O <=> N-Acetyl-D-glucosamine + Chitin (R01206, EC 3.2.1.14). Catalysed by chitinase: ESZ53_12835.
* N-Acetyl-D-glucosamine 6-phosphate => D-Glucosamine 6-phosphate. N-Acetyl-D-glucosamine 6-phosphate + H2O <=> D-Glucosamine 6-phosphate + Acetate (R02059, EC 3.5.1.25). Catalysed by N-acetylglucosamine-6-phosphate deacetylase: nagA (ESZ53_06635).
* Chitin => Chitobiose. Chitin + H2O <=> Chitobiose + Chitin (R02334, EC 3.2.1.14). Catalysed by chitinase: ESZ53_12835.
* Chitobiose => N-Acetyl-D-glucosamine. Chitobiose + H2O <=> 2 N-Acetyl-D-glucosamine (R00022, EC 3.2.1.52). Catalysed by beta-N-acetylhexosaminidase: ESZ53_03860.
* alpha-D-Glucose 6-phosphate <=> beta-D-Fructose 6-phosphate (R02740, EC 5.3.1.9). Catalysed by glucose-6-phosphate isomerase: ESZ53_02685.
* alpha-D-Glucose 6-phosphate <=> D-Fructose 6-phosphate (R13199, EC 5.3.1.9). Catalysed by glucose-6-phosphate isomerase: ESZ53_02685.
* UDP-L-arabinose <=> UDP-L-arabinofuranose (R09009, EC 5.4.99.9). Catalysed by UDP-galactopyranose mutase: glf.

[Modules complete in this genome]
* UDP-Glc biosynthesis, Glc => UDP-Glc (M00549)
* UDP-Gal biosynthesis, Gal => UDP-Gal (M00554)
* UDP-GlcNAc biosynthesis, prokaryotes, Fru-6P => UDP-GlcNAc (M00909)
* UDP-MurNAc biosynthesis, Fru-6P => UDP-MurNAc (M00995)
* UDP-Galf biosynthesis, UDP-Glc => UDP-Galf (M01004)
* GDP-Man biosynthesis, Fru-6P => GDP-Man (M01000)
